# Glycerolipid metabolism - Xanthomonas citri pv. fuscans
KEGG pathway xfu00561
Organism: Xanthomonas citri pv. fuscans (Prokaryotes > Bacteria > other Gammaproteobacteria > Xanthomonas)
Genes are placed on KEGG's reference pathway by orthology. The organism may not use every step.
Class: Metabolism > Lipid metabolism

Reactions:
sn-Glycerol 3-phosphate => 1-Acyl-sn-glycerol 3-phosphate. sn-Glycerol 3-phosphate + Acyl-CoA <=> 1-Acyl-sn-glycerol 3-phosphate + CoA (R00851, EC 2.3.1.15). Catalysed by glycerol-3-phosphate O-acyltransferase: plsB (XFF4834R_chr41360).
1-Acyl-sn-glycerol 3-phosphate => Phosphatidate. Phosphatidate + CoA <=> 1-Acyl-sn-glycerol 3-phosphate + Acyl-CoA (R02241, EC 2.3.1.51). Catalysed by 1-acyl-sn-glycerol-3-phosphate acyltransferase: XFF4834R_chr39660.
Glycerol => sn-Glycerol 3-phosphate. ATP + Glycerol <=> ADP + sn-Glycerol 3-phosphate (R00847, EC 2.7.1.30). Catalysed by glycerol kinase: glpK (XFF4834R_chr03420).
1,2-Diacyl-sn-glycerol => Phosphatidate. ATP + 1,2-Diacyl-sn-glycerol <=> ADP + Phosphatidate (R02240, EC 2.7.1.107). Catalysed by diacylglycerol kinase (ATP): dgkA (XFF4834R_chr08430).
D-Glyceraldehyde <=> D-Glycerate. D-Glyceraldehyde + NAD+ + H2O <=> D-Glycerate + NADH + H+ (R01752, EC 1.2.1.3). Catalysed by aldehyde dehydrogenase (NAD+): XFF4834R_chr08850, XFF4834R_chr41130.
D-Glycerate => 2-Phospho-D-glycerate. D-Glycerate + ATP <=> 2-Phospho-D-glycerate + ADP (R08572, EC 2.7.1.165). Catalysed by glycerate 2-kinase: XFF4834R_chr42840.
Glycerol <=> D-Glyceraldehyde. Glycerol + NADP+ <=> D-Glyceraldehyde + NADPH + H+ (R01041, EC 1.1.1.2). Catalysed by alcohol dehydrogenase (NADP+): XFF4834R_chr00320.
